myb71 (jotech/gapseq), a genome-scale metabolic model of an organism or community that the file does not name: subsystems with one or two reactions (part 3 of 4)

- L-Glutamine + Chorismate <-> L-Glutamate + ADC in the cytosol. chorismate:L-glutamine aminotransferase (EC 2.6.1.85), encoded by MYb71_1_1891 or MYb71_2_547.
Subsystem: chloramphenicol biosynthesis

- NAD + Prephenate -> CO2 + NADH + p-hydroxyphenylpyruvate in the cytosol. Prephenate:NAD+ oxidoreductase(decarboxylating) (EC 1.3.1.12), encoded by MYb71_1_2437.
Subsystem: 3-dimethylallyl-4-hydroxybenzoate biosynthesis

- H2O + (R)-S-Lactoylglutathione -> H+ + GSH + D-Lactate in the cytosol. (R)-S-Lactoylglutathione hydrolase (EC 3.1.2.6), encoded by MYb71_1_139 or MYb71_1_1842 or MYb71_1_2507.
- H2O + S-(2-Hydroxyacyl)glutathione -> GSH + 2-Hydroxy carboxylate in the cytosol. S-(2-Hydroxyacyl)glutathione hydrolase (EC 3.1.2.6), encoded by MYb71_1_139 or MYb71_1_1842 or MYb71_1_2507.
Subsystem: methylglyoxal degradation I

- NAD + GLCN <-> H+ + NADH + 5-Dehydrogluconate in the cytosol. D-Gluconate:NAD+ 5-oxidoreductase (EC 1.1.1.69), encoded by MYb71_2_1046.
- NADP + GLCN <-> H+ + NADPH + 5-Dehydrogluconate in the cytosol. D-Gluconate:NADP+ 5-oxidoreductase (EC 1.1.1.69), encoded by MYb71_2_1046.
Subsystem: L-idonate degradation

- H+ + Benzoylformate -> CO2 + Benzaldehyde in the cytosol. benzoylformate carboxy-lyase (benzaldehyde-forming) (EC 4.1.1.7), no gene assigned.
- H+ + 4-Hydroxybenzoylformate -> CO2 + p-Hydroxybenzaldehyde in the cytosol. 4-Hydroxybenzoylformate carboxy-lyase (EC 4.1.1.7), no gene assigned.
Subsystem: indole-3-acetate degradation II

- H2O + Phosphoenolpyruvate + D-Erythrose4-phosphate -> Phosphate + DAHP in the cytosol. Phosphoenolpyruvate:D-erythrose-4-phosphate C-(1-carboxyvinyl)transferase (phosphate hydrolysing, 2-carboxy-2-oxoethyl-forming) (EC 2.5.1.54), encoded by MYb71_1_1423.
- DAHP -> Phosphate + 5-Dehydroquinate in the cytosol. 2-Dehydro-3-deoxy-D-arabino-heptonate 7-phosphate phosphate-lyase (cyclyzing) (EC 4.2.3.4), encoded by MYb71_1_2519.
Subsystem: 3-dehydroquinate biosynthesis I

- NAD + Ribitol <-> H+ + NADH + D-Ribulose in the cytosol. Ribitol:NAD+ 2-oxidoreductase (EC 1.1.1.56), encoded by MYb71_2_431.
- NAD + Ribitol <-> H+ + NADH + alpha-D-Ribulose in the cytosol. Ribitol:NAD+ 2-oxidoreductase (EC 1.1.1.56), encoded by MYb71_2_431.
Subsystem: ribitol degradation

- ATP + L-Lyxulose -> H+ + ADP + L-Xylulose 5-phosphate in the cytosol. ATP:L-xylulose 5-phosphotransferase (EC 2.7.1.53), encoded by MYb71_2_1658 or MYb71_2_1817.
- ATP + 3-Dehydro-L-gulonate -> H+ + ADP + 3-keto-L-gulonate-6-phosphate in the cytosol. ATP:3-dehydro-L-gulonate 6-phosphotransferase (EC 2.7.1.53), encoded by MYb71_2_1658 or MYb71_2_1817.
Subsystem: L-lyxose degradation

- HCN + H2S2O3 -> H+ + Sulfite + Thiocyanate in the cytosol. thiosulfate:cyanide sulfurtranserase (EC 2.8.1.1), encoded by MYb71_1_1375.
Subsystem: thiosulfate disproportionation IV (rhodanese)

- H2O + NAD + 4-Guanidinobutanal <-> 2 H+ + NADH + 4-Guanidinobutanoate in the cytosol. 4-Guanidinobutanal:NAD+ 1-oxidoreductase (EC 1.2.1.54), encoded by MYb71_1_209 or MYb71_1_2136 or MYb71_1_215 or MYb71_1_2166 or MYb71_1_2357 or MYb71_1_2579 or MYb71_1_410 or MYb71_1_601 or MYb71_1_948 or MYb71_2_1016 or MYb71_2_1409 or MYb71_2_1903 or MYb71_2_2012 or MYb71_2_2113 or MYb71_2_260 or MYb71_2_451 or MYb71_2_54 or MYb71_2_757.
- H2O + 4-Guanidinobutanoate -> Urea + GABA in the cytosol. 4-Guanidinobutanoate amidinohydrolase (EC 3.5.3.7), no gene assigned.
Subsystem: L-arginine degradation VIII (arginine oxidase pathway)

- H2O + 4-Guanidinobutanoate -> Urea + GABA in the cytosol. 4-Guanidinobutanoate amidinohydrolase (EC 3.5.3.7), no gene assigned.
- H2O + 2-Oxo-5-guanidinopentanoate -> Urea + 2-Oxo-5-aminovalerate in the cytosol. rxn02327 (EC 3.5.3.7), encoded by MYb71_1_886.
Subsystem: L-arginine degradation XI

- H2O + N-Acetyl-D-glucosamine 6-phosphate -> Acetate + D-Glucosamine phosphate in the cytosol. N-Acetyl-D-glucosamine-6-phosphate amidohydrolase (EC 3.5.1.25), encoded by MYb71_1_1950.
- H2O + N-Acetyl-D-galactosamine 6-phosphate <-> Acetate + D-Galactosamine 6-phosphate in the cytosol. N-Acetyl-D-galactosamine 6-phosphate amidohydrolase (EC 3.5.1.25), encoded by MYb71_1_1950.
Subsystem: N-acetylglucosamine degradation I

- 5-10-Methylenetetrahydrofolate + dUMP -> Dihydrofolate + dTMP in the cytosol. 5,10-Methylenetetrahydrofolate:dUMP C-methyltransferase (EC 2.1.1.45), encoded by MYb71_1_1717.
- 5-10-Methylenetetrahydrofolate + dUMP + FMNH2 <-> H+ + FMN + Tetrahydrofolate + dTMP in the cytosol. TMDSf (EC 2.1.1.45), encoded by MYb71_1_1717.
Subsystem: pyrimidine deoxyribonucleosides salvage

- ATP + CoA + Ferulate -> PPi + H+ + AMP + Feruloyl-CoA in the cytosol. Ferulate:CoA ligase (AMP-forming) (EC 6.2.1.34), encoded by MYb71_1_309 or MYb71_1_622 or MYb71_2_2101.
Subsystem: ferulate degradation

- ATP + L-Fuculose -> H+ + ADP + L-Fuculose1-phosphate in the cytosol. ATP:L-fuculose 1-phosphotransferase (EC 2.7.1.51), encoded by MYb71_2_1311.
- L-Fuculose1-phosphate <-> Glycerone-phosphate + L-Lactaldehyde in the cytosol. L-Fuculose-1-phosphate lactaldehyde-lyase (EC 4.1.2.17), encoded by MYb71_1_926 or MYb71_2_758 or MYb71_2_98 or MYb71_3_26 or MYb71_3_67.
Subsystem: fucose degradation

- L-Fuculose1-phosphate <-> Glycerone-phosphate + L-Lactaldehyde in the cytosol. L-Fuculose-1-phosphate lactaldehyde-lyase (EC 4.1.2.17), encoded by MYb71_1_926 or MYb71_2_758 or MYb71_2_98 or MYb71_3_26 or MYb71_3_67.
- Ribose 1,5-bisphosphate <-> 2 H+ + D-Ribulose 1,5-bisphosphate in the cytosol. ribose 1,5-bisphosphate isomerase (EC 5.3.1.29), encoded by MYb71_1_1392 or MYb71_1_1711.
Subsystem: PWY-8440

- Glucose-1-phosphate + TTP <-> PPi + dTDPglucose in the cytosol. dTTP:alpha-D-glucose-1-phosphate thymidylyltransferase (EC 2.7.7.24), encoded by MYb71_1_589.
- dTDPglucose -> H2O + dTDP-4-oxo-6-deoxy-D-glucose in the cytosol. dTDPglucose 4,6-hydro-lyase (EC 4.2.1.46), encoded by MYb71_1_587.
Subsystem: dTDP-D-forosamine biosynthesis

- Glucose-1-phosphate + TTP <-> PPi + dTDPglucose in the cytosol. dTTP:alpha-D-glucose-1-phosphate thymidylyltransferase (EC 2.7.7.24), encoded by MYb71_1_589.
- dTDPglucose -> H2O + dTDP-4-oxo-6-deoxy-D-glucose in the cytosol. dTDPglucose 4,6-hydro-lyase (EC 4.2.1.46), encoded by MYb71_1_587.
Subsystem: dTDP-3-acetamido-alpha-D-fucose biosynthesis

- Glucose-1-phosphate + TTP <-> PPi + dTDPglucose in the cytosol. dTTP:alpha-D-glucose-1-phosphate thymidylyltransferase (EC 2.7.7.24), encoded by MYb71_1_589.
- dTDPglucose -> H2O + dTDP-4-oxo-6-deoxy-D-glucose in the cytosol. dTDPglucose 4,6-hydro-lyase (EC 4.2.1.46), encoded by MYb71_1_587.
Subsystem: dTDP-D-olivose, dTDP-D-oliose and dTDP-D-mycarose biosynthesis

- Glucose-1-phosphate + TTP <-> PPi + dTDPglucose in the cytosol. dTTP:alpha-D-glucose-1-phosphate thymidylyltransferase (EC 2.7.7.24), encoded by MYb71_1_589.
- dTDPglucose -> H2O + dTDP-4-oxo-6-deoxy-D-glucose in the cytosol. dTDPglucose 4,6-hydro-lyase (EC 4.2.1.46), encoded by MYb71_1_587.
Subsystem: dTDP-L-olivose biosynthesis

- Glucose-1-phosphate + TTP <-> PPi + dTDPglucose in the cytosol. dTTP:alpha-D-glucose-1-phosphate thymidylyltransferase (EC 2.7.7.24), encoded by MYb71_1_589.
- dTDPglucose -> H2O + dTDP-4-oxo-6-deoxy-D-glucose in the cytosol. dTDPglucose 4,6-hydro-lyase (EC 4.2.1.46), encoded by MYb71_1_587.
Subsystem: dTDP-L-mycarose biosynthesis

- Glucose-1-phosphate + TTP <-> PPi + dTDPglucose in the cytosol. dTTP:alpha-D-glucose-1-phosphate thymidylyltransferase (EC 2.7.7.24), encoded by MYb71_1_589.
- dTDPglucose -> H2O + dTDP-4-oxo-6-deoxy-D-glucose in the cytosol. dTDPglucose 4,6-hydro-lyase (EC 4.2.1.46), encoded by MYb71_1_587.
Subsystem: dTDP-L-megosamine biosynthesis

- Glucose-1-phosphate + TTP <-> PPi + dTDPglucose in the cytosol. dTTP:alpha-D-glucose-1-phosphate thymidylyltransferase (EC 2.7.7.24), encoded by MYb71_1_589.
- dTDPglucose -> H2O + dTDP-4-oxo-6-deoxy-D-glucose in the cytosol. dTDPglucose 4,6-hydro-lyase (EC 4.2.1.46), encoded by MYb71_1_587.
Subsystem: dTDP-D-beta-fucofuranose biosynthesis

- Glucose-1-phosphate + TTP <-> PPi + dTDPglucose in the cytosol. dTTP:alpha-D-glucose-1-phosphate thymidylyltransferase (EC 2.7.7.24), encoded by MYb71_1_589.
- dTDPglucose -> H2O + dTDP-4-oxo-6-deoxy-D-glucose in the cytosol. dTDPglucose 4,6-hydro-lyase (EC 4.2.1.46), encoded by MYb71_1_587.
Subsystem: dTDP-N-acetylviosamine biosynthesis

- Glucose-1-phosphate + TTP <-> PPi + dTDPglucose in the cytosol. dTTP:alpha-D-glucose-1-phosphate thymidylyltransferase (EC 2.7.7.24), encoded by MYb71_1_589.
- dTDPglucose -> H2O + dTDP-4-oxo-6-deoxy-D-glucose in the cytosol. dTDPglucose 4,6-hydro-lyase (EC 4.2.1.46), encoded by MYb71_1_587.
Subsystem: dTDP-6-deoxy-alpha-D-allose biosynthesis

- Glucose-1-phosphate + TTP <-> PPi + dTDPglucose in the cytosol. dTTP:alpha-D-glucose-1-phosphate thymidylyltransferase (EC 2.7.7.24), encoded by MYb71_1_589.
- dTDPglucose -> H2O + dTDP-4-oxo-6-deoxy-D-glucose in the cytosol. dTDPglucose 4,6-hydro-lyase (EC 4.2.1.46), encoded by MYb71_1_587.
Subsystem: dTDP-beta-L-digitoxose biosynthesis

- Glucose-1-phosphate + TTP <-> PPi + dTDPglucose in the cytosol. dTTP:alpha-D-glucose-1-phosphate thymidylyltransferase (EC 2.7.7.24), encoded by MYb71_1_589.
- dTDPglucose -> H2O + dTDP-4-oxo-6-deoxy-D-glucose in the cytosol. dTDPglucose 4,6-hydro-lyase (EC 4.2.1.46), encoded by MYb71_1_587.
Subsystem: dTDP-D-ravidosamine and dTDP-4-acetyl-D-ravidosamine biosynthesis

- H+ + NADH + Propanal <-> NAD + Optal in the cytosol. Propane-1,3-diol:NAD+ 1-oxidoreductase (EC 1.1.1.1), encoded by MYb71_1_142 or MYb71_1_210.
- NAD + 1,3-Propanediol <-> H+ + NADH + 3-Hydroxypropanal in the cytosol. propane-1,3-diol:NAD+ 1-oxidoreductase (EC 1.1.1.202), encoded by MYb71_2_1787 or MYb71_2_916.
Subsystem: glycerol degradation III

- NAD + Carnitine <-> H+ + NADH + 3-Dehydrocarnitine in the cytosol. Carnitine:NAD+ 3-oxidoreductase (EC 1.1.1.108), encoded by MYb71_2_1811.
Subsystem: D-carnitine degradation II

- D-Malate <-> H2O + Maleate in the cytosol. (R)-Malate hydro-lyase (EC 4.2.1.31), encoded by MYb71_1_2483 and MYb71_2_1585.
Subsystem: gentisate degradation II

- D-Xylonate -> H2O + 2-Dehydro-3-deoxy-D-xylonate in the cytosol. D-Xylonate hydro-lyase (EC 4.2.1.82), encoded by MYb71_1_1984 or MYb71_2_1539.
Subsystem: D-xylose degradation VI

- H2O + L-Arabinono-1,4-lactone <-> H+ + L-Arabinonate in the cytosol. L-Arabinono-1,4-lactone lactonohydrolase (EC 3.1.1.15), no gene assigned.
- L-Arabinonate -> H2O + 2-Dehydro-3-deoxy-L-pentonate in the cytosol. L-Arabinonate hydro-lyase (EC 4.2.1.25), encoded by MYb71_1_109 or MYb71_1_1984 or MYb71_2_1539.
Subsystem: L-arabinose degradation V

- H2O + NAD + alpha-Tolualdehyde <-> H+ + NADH + PACT in the cytosol. Phenylacetaldehyde:NAD+ oxidoreductase (EC 1.2.1.39), encoded by MYb71_1_209 or MYb71_1_2136 or MYb71_1_215 or MYb71_1_2166 or MYb71_1_2357 or MYb71_1_2579 or MYb71_1_410 or MYb71_1_601 or MYb71_1_948 or MYb71_2_1016 or MYb71_2_1409 or MYb71_2_1903 or MYb71_2_2113 or MYb71_2_260 or MYb71_2_451 or MYb71_2_757 or MYb71_2_917.
Subsystem: phenylethylamine degradation II

- H2O + NAD + alpha-Tolualdehyde <-> H+ + NADH + PACT in the cytosol. Phenylacetaldehyde:NAD+ oxidoreductase (EC 1.2.1.39), encoded by MYb71_1_209 or MYb71_1_2136 or MYb71_1_215 or MYb71_1_2166 or MYb71_1_2357 or MYb71_1_2579 or MYb71_1_410 or MYb71_1_601 or MYb71_1_948 or MYb71_2_1016 or MYb71_2_1409 or MYb71_2_1903 or MYb71_2_2113 or MYb71_2_260 or MYb71_2_451 or MYb71_2_757 or MYb71_2_917.
Subsystem: styrene degradation

- H2O + NAD + alpha-Tolualdehyde <-> H+ + NADH + PACT in the cytosol. Phenylacetaldehyde:NAD+ oxidoreductase (EC 1.2.1.39), encoded by MYb71_1_209 or MYb71_1_2136 or MYb71_1_215 or MYb71_1_2166 or MYb71_1_2357 or MYb71_1_2579 or MYb71_1_410 or MYb71_1_601 or MYb71_1_948 or MYb71_2_1016 or MYb71_2_1409 or MYb71_2_1903 or MYb71_2_2113 or MYb71_2_260 or MYb71_2_451 or MYb71_2_757 or MYb71_2_917.
Subsystem: phenylethanol degradation

- DMSP -> H+ + Acrylate + Methyl sulfide in the cytosol. S,S-Dimethyl-beta-propiothetin dimethyl-sulfide-lyase (EC 4.4.1.3), encoded by MYb71_2_2040.
Subsystem: dimethylsulfoniopropanoate degradation I (cleavage)

- H+ + O2 + NADH + 3-Hydroxybenzoate -> H2O + NAD + Gentisate in the cytosol. 3-hydroxybenzoate,NADH:oxygen oxidoreductase (6-hydroxylating) (EC 1.14.13.24), encoded by MYb71_1_839.
Subsystem: 3-chlorobenzoate degradation III (via gentisate)

- O2 + 3-Hydroxyanthranilate -> H+ + 2-Amino-3-carboxymuconate semialdehyde in the cytosol. 3-Hydroxyanthranilate:oxygen 3,4-oxidoreductase (decyclizing) (EC 1.13.11.6), encoded by MYb71_2_439.
Subsystem: L-tryptophan degradation to 2-amino-3-carboxymuconate semialdehyde

- ATP + Thyminose -> H+ + ADP + deoxyribose-5-phosphate in the cytosol. Deoxyribokinase (EC 2.7.1.229), encoded by MYb71_2_1901.
Subsystem: ribose phosphorylation

- H2O + NAD + 2-Hydroxymuconic semialdehyde <-> 2 H+ + NADH + 2-Hydroxymuconate in the cytosol. 2-Hydroxymuconate semialdehyde:NAD+ 6-oxidoreductase (EC 1.2.1.85), encoded by MYb71_1_209 or MYb71_1_2136 or MYb71_1_215 or MYb71_1_2166 or MYb71_1_2357 or MYb71_1_2579 or MYb71_1_410 or MYb71_1_601 or MYb71_1_948 or MYb71_2_1016 or MYb71_2_1409 or MYb71_2_1903 or MYb71_2_2113 or MYb71_2_260 or MYb71_2_451 or MYb71_2_757.
Subsystem: catechol degradation to 2-hydroxypentadienoate II

- H2O + NAD + 2-Hydroxymuconic semialdehyde <-> 2 H+ + NADH + 2-Hydroxymuconate in the cytosol. 2-Hydroxymuconate semialdehyde:NAD+ 6-oxidoreductase (EC 1.2.1.85), encoded by MYb71_1_209 or MYb71_1_2136 or MYb71_1_215 or MYb71_1_2166 or MYb71_1_2357 or MYb71_1_2579 or MYb71_1_410 or MYb71_1_601 or MYb71_1_948 or MYb71_2_1016 or MYb71_2_1409 or MYb71_2_1903 or MYb71_2_2113 or MYb71_2_260 or MYb71_2_451 or MYb71_2_757.
Subsystem: protocatechuate degradation III (para-cleavage pathway)

- H2O + NAD + 2-Hydroxymuconic semialdehyde <-> 2 H+ + NADH + 2-Hydroxymuconate in the cytosol. 2-Hydroxymuconate semialdehyde:NAD+ 6-oxidoreductase (EC 1.2.1.85), encoded by MYb71_1_209 or MYb71_1_2136 or MYb71_1_215 or MYb71_1_2166 or MYb71_1_2357 or MYb71_1_2579 or MYb71_1_410 or MYb71_1_601 or MYb71_1_948 or MYb71_2_1016 or MYb71_2_1409 or MYb71_2_1903 or MYb71_2_2113 or MYb71_2_260 or MYb71_2_451 or MYb71_2_757.
Subsystem: 4-amino-3-hydroxybenzoate degradation

- H2O + NAD + 2-Hydroxymuconic semialdehyde <-> 2 H+ + NADH + 2-Hydroxymuconate in the cytosol. 2-Hydroxymuconate semialdehyde:NAD+ 6-oxidoreductase (EC 1.2.1.85), encoded by MYb71_1_209 or MYb71_1_2136 or MYb71_1_215 or MYb71_1_2166 or MYb71_1_2357 or MYb71_1_2579 or MYb71_1_410 or MYb71_1_601 or MYb71_1_948 or MYb71_2_1016 or MYb71_2_1409 or MYb71_2_1903 or MYb71_2_2113 or MYb71_2_260 or MYb71_2_451 or MYb71_2_757.
Subsystem: 2,3-dihydroxybenzoate degradation

- H+ + NADPH + Hg2+ -> NADP + Hg in the cytosol. Hg:NADP+ oxidoreductase (EC 1.16.1.1), encoded by MYb71_1_1424 or MYb71_1_1454 or MYb71_1_2492 or MYb71_2_1325 or MYb71_2_364.
Subsystem: phenylmercury acetate degradation

- H2O + H+ + Creatinine -> NH3 + N-Methylhydantoin in the cytosol. Creatinine iminohydrolase (EC 3.5.4.21), encoded by MYb71_2_1571 or MYb71_2_927.
- 2 H2O + ATP + N-Methylhydantoin -> Phosphate + 2 H+ + ADP + N-Carbamoylsarcosine in the cytosol. N-Methylimidazolidine-2,4-dione amidohydrolase (ATP-hydrolysing) (EC 3.5.2.14), encoded by MYb71_2_117 or MYb71_2_118 or MYb71_2_991.
Subsystem: creatinine degradation II

- H+ + FAD + Sorbitol -> FADH2 + L-Sorbose in the cytosol. D-Sorbitol:(acceptor) 1-oxidoreductase (EC 1.1.99.21), encoded by MYb71_1_232 or MYb71_1_564 or MYb71_1_617 or MYb71_2_1211 or MYb71_2_947.
Subsystem: L-ascorbate biosynthesis III

- H+ + FAD + Sorbitol -> FADH2 + L-Sorbose in the cytosol. D-Sorbitol:(acceptor) 1-oxidoreductase (EC 1.1.99.21), encoded by MYb71_1_232 or MYb71_1_564 or MYb71_1_617 or MYb71_2_1211 or MYb71_2_947.
Subsystem: 2-keto-L-gulonate biosynthesis

- NAD + Dulcose <-> H+ + NADH + D-Tagatose in the cytosol. Galactitol:NAD+ 2-oxidoreductase (EC 1.1.1.16), encoded by MYb71_1_914 or MYb71_2_947.
- ATP + D-Tagatose -> H+ + ADP + D-Tagatose 6-phosphate in the cytosol. ATP:D-tagatose 6-phosphotransferase (EC 2.7.1.101), encoded by MYb71_1_227.
Subsystem: D-altritol and galactitol degradation

- H2O + NAD + Salicylaldehyde <-> 2 H+ + NADH + SALC in the cytosol. salicylaldehyde:NAD+ oxidoreductase (EC 1.2.1.65), encoded by MYb71_1_209 or MYb71_1_215 or MYb71_1_2166 or MYb71_1_2579 or MYb71_1_410 or MYb71_1_601 or MYb71_1_948 or MYb71_2_1016 or MYb71_2_1409 or MYb71_2_2113 or MYb71_2_260 or MYb71_2_451 or MYb71_2_757.
Subsystem: naphthalene degradation (aerobic)

- H2O + NAD + Salicylaldehyde <-> 2 H+ + NADH + SALC in the cytosol. salicylaldehyde:NAD+ oxidoreductase (EC 1.2.1.65), encoded by MYb71_1_209 or MYb71_1_215 or MYb71_1_2166 or MYb71_1_2579 or MYb71_1_410 or MYb71_1_601 or MYb71_1_948 or MYb71_2_1016 or MYb71_2_1409 or MYb71_2_2113 or MYb71_2_260 or MYb71_2_451 or MYb71_2_757.
Subsystem: carbaryl degradation

- 5-Dehydroquinate -> H2O + 3-Dehydroshikimate in the cytosol. 3-Dehydroquinate hydro-lyase (EC 4.2.1.10), encoded by MYb71_1_1119.
Subsystem: gallate biosynthesis

- CO2 + ATP + 7-8-Diaminononanoate -> Phosphate + 3 H+ + ADP + Dethiobiotin in the cytosol. 7,8-Diaminononanoate:carbon-dioxide cyclo-ligase (EC 6.3.3.3), encoded by MYb71_2_1917.
- 2 S-Adenosyl-L-methionine + Dethiobiotin + 2 Reducedferredoxin + S -> 2 L-Methionine + 2 5'-Deoxyadenosine + BIOT + 2 Oxidizedferredoxin in the cytosol. Dethiobiotin:sulfur sulfurtransferase (EC 2.8.1.6), encoded by MYb71_2_1915.
Subsystem: biotin biosynthesis from 8-amino-7-oxononanoate II

- CO2 + ATP + 7-8-Diaminononanoate -> Phosphate + 3 H+ + ADP + Dethiobiotin in the cytosol. 7,8-Diaminononanoate:carbon-dioxide cyclo-ligase (EC 6.3.3.3), encoded by MYb71_2_1917.
- 2 S-Adenosyl-L-methionine + Dethiobiotin + 2 Reducedferredoxin + S -> 2 L-Methionine + 2 5'-Deoxyadenosine + BIOT + 2 Oxidizedferredoxin in the cytosol. Dethiobiotin:sulfur sulfurtransferase (EC 2.8.1.6), encoded by MYb71_2_1915.
Subsystem: biotin biosynthesis from 8-amino-7-oxononanoate III

- H+ + L-Alanine + Pimeloyl-CoA -> CO2 + CoA + 8-Amino-7-oxononanoate in the cytosol. 6-Carboxyhexanoyl-CoA:L-alanine C-carboxyhexanoyltransferase (decarboxylating) (EC 2.3.1.47), encoded by MYb71_1_348 or MYb71_2_1916 or MYb71_3_147 or MYb71_3_84.
Subsystem: 8-amino-7-oxononanoate biosynthesis III

- H+ + L-Alanine + Pimeloyl-CoA -> CO2 + CoA + 8-Amino-7-oxononanoate in the cytosol. 6-Carboxyhexanoyl-CoA:L-alanine C-carboxyhexanoyltransferase (decarboxylating) (EC 2.3.1.47), encoded by MYb71_1_348 or MYb71_2_1916 or MYb71_3_147 or MYb71_3_84.
Subsystem: 8-amino-7-oxononanoate biosynthesis II

- 4-Methyl-5--2-phosphoethyl-thiazole + 4-Amino-2-methyl-5-diphosphomethylpyrimidine -> PPi + Thiamine phosphate in the cytosol. 2-methyl-4-amino-5-hydroxymethylpyrimidine-diphosphate:4-methyl-5-(2-phosphoethyl)-thiazole 2-methyl-4-aminopyridine-5-methenyltransferase (EC 2.5.1.3), encoded by MYb71_1_219.
- H+ + 4-Amino-2-methyl-5-diphosphomethylpyrimidine + 2-(2-Carboxy-4-methylthiazol-5-yl)ethyl phosphate -> PPi + CO2 + Thiamine phosphate in the cytosol. thiamine-phosphate diphosphorylase (EC 2.5.1.3), encoded by MYb71_1_219.
Subsystem: thiamine diphosphate biosynthesis II (Bacillus)

- 4-Methyl-5--2-phosphoethyl-thiazole + 4-Amino-2-methyl-5-diphosphomethylpyrimidine -> PPi + Thiamine phosphate in the cytosol. 2-methyl-4-amino-5-hydroxymethylpyrimidine-diphosphate:4-methyl-5-(2-phosphoethyl)-thiazole 2-methyl-4-aminopyridine-5-methenyltransferase (EC 2.5.1.3), encoded by MYb71_1_219.
- H+ + 4-Amino-2-methyl-5-diphosphomethylpyrimidine + 2-(2-Carboxy-4-methylthiazol-5-yl)ethyl phosphate -> PPi + CO2 + Thiamine phosphate in the cytosol. thiamine-phosphate diphosphorylase (EC 2.5.1.3), encoded by MYb71_1_219.
Subsystem: thiamine diphosphate biosynthesis I (E. coli)

- ATP + D-Tagatose 6-phosphate -> H+ + ADP + D-Tagatose 1,6-biphosphate in the cytosol. ATP:D-tagatose-6-phosphate 1-phosphotransferase (EC 2.7.1.11), no gene assigned.
Subsystem: galactitol degradation

- ATP + D-Tagatose 6-phosphate -> H+ + ADP + D-Tagatose 1,6-biphosphate in the cytosol. ATP:D-tagatose-6-phosphate 1-phosphotransferase (EC 2.7.1.11), no gene assigned.
Subsystem: fructose degradation

- L-Glutamate5-semialdehyde -> H2O + H+ + 1-Pyrroline-5-carboxylate in the cytosol. L-glutamate 5-semialdehyde dehydratase (spontaneous), no gene assigned.
- H2O + 2-amino-2-deoxyisochorismic acid -> H+ + Pyruvate + trans-2,3-dihydro-3-hydroxyanthranilic acid in the cytosol. phenazine-1-carboxylic acid synthesis, step 2 (EC 1.1.1.402), encoded by MYb71_1_207 or MYb71_1_2214 or MYb71_1_57 or MYb71_2_1634 or MYb71_2_1824 or MYb71_2_1829.
Subsystem: indolmycin biosynthesis

- H+ + NADH + CDP-4-dehydro-6-deoxy-D-glucose -> H2O + NAD + CDP-4-dehydro-3,6-dideoxy-D-glucose in the cytosol. CDP-4-dehydro-3,6-dideoxy-D-glucose:NAD+ 3-oxydoreductase (EC 1.17.1.1), encoded by MYb71_2_326.
- H+ + NADPH + CDP-4-dehydro-6-deoxy-D-glucose -> H2O + NADP + CDP-4-dehydro-3,6-dideoxy-D-glucose in the cytosol. CDP-4-dehydro-3,6-dideoxy-D-glucose:NADP+ 3-oxydoreductase (EC 1.17.1.1), encoded by MYb71_2_326.
Subsystem: CDP-4-dehydro-3,6-dideoxy-D-glucose biosynthesis

- ATP + Toxopyrimidine -> H+ + ADP + 4-Amino-5-phosphomethyl-2-methylpyrimidine in the cytosol. ATP:4-amino-5-hydroxymethyl-2-methylpyrimidine 5-phosphotransferase (EC 2.7.1.49), encoded by MYb71_1_223.
- H+ + ATP + 4-Amino-5-phosphomethyl-2-methylpyrimidine <-> ADP + 4-Amino-2-methyl-5-diphosphomethylpyrimidine in the cytosol. ATP:4-amino-2-methyl-5-phosphomethylpyrimidine phosphotransferase (EC 2.7.4.7), encoded by MYb71_1_223.
Subsystem: hydroxymethylpyrimidine salvage

- Dihydroneopterin -> Glycolaldehyde + 6-hydroxymethyl dihydropterin in the cytosol. 2-amino-4-hydroxy-6-(D-erythro-1,2,3-trihydroxypropyl)-7,8-dihydropteridine glycolaldehyde-lyase (EC 4.1.2.25), no gene assigned.
Subsystem: tetrahydromethanopterin biosynthesis

- O2 + Gallate -> H2O + H+ + 2-Pyrone-4,6-dicarboxylate in the cytosol. Gallate:oxygen 3,4-oxidoreductase (decyclizing) (EC 1.13.11.3), no gene assigned.
Subsystem: gallate degradation II

- L-Fuconate -> H2O + 2-Dehydro-3-deoxy-L-fuconate in the cytosol. L-Fuconate hydro-lyase (EC 4.2.1.68), encoded by MYb71_1_257.
Subsystem: L-fucose degradation II

- L-Fuconate -> H2O + 2-Dehydro-3-deoxy-L-fuconate in the cytosol. L-Fuconate hydro-lyase (EC 4.2.1.68), encoded by MYb71_1_257.
Subsystem: PWY-8444

- H2O + 2-Oxepanone -> H+ + 6-Hydroxyhexanoate in the cytosol. epsilon-Caprolactone lactonohydrolase (EC 3.1.1.17), no gene assigned.
- H2O + NADP + 6-Oxohexanoate <-> 2 H+ + NADPH + Adipate in the cytosol. 6-Oxohexanoate:NADP oxidoreductase (EC 1.2.1.4), encoded by MYb71_1_209 or MYb71_1_2136 or MYb71_1_215 or MYb71_1_2166 or MYb71_1_2357 or MYb71_1_2579 or MYb71_1_410 or MYb71_1_601 or MYb71_1_948 or MYb71_2_1016 or MYb71_2_1409 or MYb71_2_1903 or MYb71_2_2113 or MYb71_2_260 or MYb71_2_451 or MYb71_2_757 or MYb71_2_917.
Subsystem: cyclohexanol degradation

- H2O + NAD + 2-Aminomuconate semialdehyde <-> 3 H+ + NADH + o-Aminomuconate in the cytosol. 2-Aminomuconate semialdehyde:NAD+ 6-oxidoreductase (EC 1.2.1.32), encoded by MYb71_1_209 or MYb71_1_2136 or MYb71_1_215 or MYb71_1_2166 or MYb71_1_2579 or MYb71_1_410 or MYb71_1_601 or MYb71_1_948 or MYb71_2_1016 or MYb71_2_1409 or MYb71_2_1903 or MYb71_2_2113 or MYb71_2_260 or MYb71_2_451 or MYb71_2_757.
- H2O + NAD + 2-Hydroxy-5-methyl-cis,cis-muconic semialdehyde <-> 2 H+ + NADH + 2-Hydroxy-5-methyl-cis,cis-muconate in the cytosol. 2-hydroxy-5-methyl-cis,cis-muconic semialdehyde:NAD+ 6-oxidoreductase (EC 1.2.1.32), encoded by MYb71_1_209 or MYb71_1_2136 or MYb71_1_215 or MYb71_1_2166 or MYb71_1_2579 or MYb71_1_410 or MYb71_1_601 or MYb71_1_948 or MYb71_2_1016 or MYb71_2_1409 or MYb71_2_1903 or MYb71_2_2113 or MYb71_2_260 or MYb71_2_451 or MYb71_2_757.
Subsystem: 4-chloronitrobenzene degradation

- SHCHC -> H2O + Succinylbenzoate in the cytosol. (1R,6R)-6-hydroxy-2-succinylcyclohexa-2,4-diene-1-carboxylate hydrolyase (2-succinylbenzoate-forming) (EC 4.2.1.113), encoded by MYb71_2_2021.
Subsystem: 2-carboxy-1,4-naphthoquinol biosynthesis

- H+ + O2 + NADPH + Anhydrotetracycline -> H2O + NADP + 12-Dehydrotetracycline in the cytosol. anhydrotetracycline,NADPH:oxygen oxidoreductase (6-hydroxylating) (EC 1.14.13.38), encoded by MYb71_2_281.
- H+ + O2 + NADPH + Anhydro-7-chlorotetracycline -> H2O + NADP + 5a,11a-Dehydro-7-chlorotetracycline in the cytosol. anhydrochlortetracycline,NADPH:oxygen oxidoreductase (6-hydroxylating) (EC 1.14.13.38), encoded by MYb71_2_281.
Subsystem: tetracycline and oxytetracycline biosynthesis

- ATP + 5-Methylthio-D-ribose -> H+ + ADP + methylthioribose-1-phosphate in the cytosol. ATP:S5-methyl-5-thio-D-ribose 1-phosphotransferase (EC 2.7.1.100), encoded by MYb71_2_770.
- ATP + 5'-deoxyribose -> H+ + ADP + 5-Deoxyribose-1-phosphate in the cytosol. S-methyl-5-thioribose kinase (EC 2.7.1.100), encoded by MYb71_2_770.
Subsystem: S-methyl-5'-thioadenosine degradation I

- Pyruvate + Ciliatine <-> L-Alanine + Phosphonoacetaldehyde in the cytosol. (2-Aminoethyl)phosphonate:pyruvate aminotransferase (EC 2.6.1.37), encoded by MYb71_2_2014.
Subsystem: 2-aminoethylphosphonate degradation II

- Pyruvate + Ciliatine <-> L-Alanine + Phosphonoacetaldehyde in the cytosol. (2-Aminoethyl)phosphonate:pyruvate aminotransferase (EC 2.6.1.37), encoded by MYb71_2_2014.
Subsystem: 2-aminoethylphosphonate biosynthesis

- 2-Oxoglutarate + N2-Succinyl-L-ornithine <-> L-Glutamate + N-Succinyl-L-glutamate 5-semialdehyde in the cytosol. N2-succinyl-L-ornithine:2-oxoglutarate 5-aminotransferase (EC 2.6.1.81), encoded by MYb71_1_329 or MYb71_3_144 or MYb71_3_57.
- H2O + NAD + N-Succinyl-L-glutamate 5-semialdehyde <-> 2 H+ + NADH + N-Succinyl-L-glutamate in the cytosol. N-succinyl-L-glutamate 5-semialdehyde:NAD+ oxidoreductase (EC 1.2.1.71), encoded by MYb71_1_215.
Subsystem: L-arginine degradation II (AST pathway)

- Reduced coenzyme F420 + 5,10-Methylenetetrahydromethanopterin <-> Coenzyme F420 + 5-Methyl-H4MPT in the cytosol. 5,10-Methylenetetrahydromethanopterin:coenzyme-F420 oxidoreductase (EC 1.5.98.2), encoded by MYb71_2_344.
Subsystem: reductive acetyl coenzyme A pathway II (autotrophic methanogens)

- H+ + ATP + 4-Amino-5-phosphomethyl-2-methylpyrimidine <-> ADP + 4-Amino-2-methyl-5-diphosphomethylpyrimidine in the cytosol. ATP:4-amino-2-methyl-5-phosphomethylpyrimidine phosphotransferase (EC 2.7.4.7), encoded by MYb71_1_223.
Subsystem: 4-amino-2-methyl-5-diphosphomethylpyrimidine biosynthesis

- CMP-KDO + Lipid IV(A) -> H+ + CMP + KDO-lipid IV(A) in the cytosol. CMP-3-deoxy-D-manno-oct-2-ulosonate:lipid IVA 3-deoxy-D-manno-oct-2-ulosonate transferase (EC 2.4.99.12), encoded by MYb71_2_1691.
- CMP-KDO + KDO-lipid IV(A) -> H+ + CMP + kdo2-lipid iva in the cytosol. CMP-3-deoxy-D-manno-oct-2-ulosonate:(KDO)-lipid IVA 3-deoxy-D-manno-oct-2-ulosonate transferase (EC 2.4.99.13), encoded by MYb71_2_1691.
Subsystem: Kdo transfer to lipid IVA I

- CMP-KDO + Lipid IV(A) -> H+ + CMP + KDO-lipid IV(A) in the cytosol. CMP-3-deoxy-D-manno-oct-2-ulosonate:lipid IVA 3-deoxy-D-manno-oct-2-ulosonate transferase (EC 2.4.99.12), encoded by MYb71_2_1691.
Subsystem: Kdo transfer to lipid IVA II

- CMP-KDO + Lipid IV(A) -> H+ + CMP + KDO-lipid IV(A) in the cytosol. CMP-3-deoxy-D-manno-oct-2-ulosonate:lipid IVA 3-deoxy-D-manno-oct-2-ulosonate transferase (EC 2.4.99.12), encoded by MYb71_2_1691.
- CMP-KDO + KDO-lipid IV(A) -> H+ + CMP + kdo2-lipid iva in the cytosol. CMP-3-deoxy-D-manno-oct-2-ulosonate:(KDO)-lipid IVA 3-deoxy-D-manno-oct-2-ulosonate transferase (EC 2.4.99.13), encoded by MYb71_2_1691.
Subsystem: Kdo transfer to lipid IVA (P. putida)

- CMP-KDO + Lipid IV(A) -> H+ + CMP + KDO-lipid IV(A) in the cytosol. CMP-3-deoxy-D-manno-oct-2-ulosonate:lipid IVA 3-deoxy-D-manno-oct-2-ulosonate transferase (EC 2.4.99.12), encoded by MYb71_2_1691.
- CMP-KDO + KDO-lipid IV(A) -> H+ + CMP + kdo2-lipid iva in the cytosol. CMP-3-deoxy-D-manno-oct-2-ulosonate:(KDO)-lipid IVA 3-deoxy-D-manno-oct-2-ulosonate transferase (EC 2.4.99.13), encoded by MYb71_2_1691.
Subsystem: Kdo transfer to lipid IVA (P. gingivalis)

- CMP-KDO + Lipid IV(A) -> H+ + CMP + KDO-lipid IV(A) in the cytosol. CMP-3-deoxy-D-manno-oct-2-ulosonate:lipid IVA 3-deoxy-D-manno-oct-2-ulosonate transferase (EC 2.4.99.12), encoded by MYb71_2_1691.
- CMP-KDO + KDO-lipid IV(A) -> H+ + CMP + kdo2-lipid iva in the cytosol. CMP-3-deoxy-D-manno-oct-2-ulosonate:(KDO)-lipid IVA 3-deoxy-D-manno-oct-2-ulosonate transferase (EC 2.4.99.13), encoded by MYb71_2_1691.
Subsystem: Kdo transfer to lipid IVA (generic)

- CMP-KDO + Lipid IV(A) -> H+ + CMP + KDO-lipid IV(A) in the cytosol. CMP-3-deoxy-D-manno-oct-2-ulosonate:lipid IVA 3-deoxy-D-manno-oct-2-ulosonate transferase (EC 2.4.99.12), encoded by MYb71_2_1691.
Subsystem: Kdo transfer to lipid IVA (Vibrio cholerae serogroup O1 El Tor)

- CMP-KDO + Lipid IV(A) -> H+ + CMP + KDO-lipid IV(A) in the cytosol. CMP-3-deoxy-D-manno-oct-2-ulosonate:lipid IVA 3-deoxy-D-manno-oct-2-ulosonate transferase (EC 2.4.99.12), encoded by MYb71_2_1691.
- CMP-KDO + KDO-lipid IV(A) -> H+ + CMP + kdo2-lipid iva in the cytosol. CMP-3-deoxy-D-manno-oct-2-ulosonate:(KDO)-lipid IVA 3-deoxy-D-manno-oct-2-ulosonate transferase (EC 2.4.99.13), encoded by MYb71_2_1691.
Subsystem: Kdo transfer to lipid IVA (Brucella)

- CMP-KDO + Lipid IV(A) -> H+ + CMP + KDO-lipid IV(A) in the cytosol. CMP-3-deoxy-D-manno-oct-2-ulosonate:lipid IVA 3-deoxy-D-manno-oct-2-ulosonate transferase (EC 2.4.99.12), encoded by MYb71_2_1691.
- CMP-KDO + KDO-lipid IV(A) -> H+ + CMP + kdo2-lipid iva in the cytosol. CMP-3-deoxy-D-manno-oct-2-ulosonate:(KDO)-lipid IVA 3-deoxy-D-manno-oct-2-ulosonate transferase (EC 2.4.99.13), encoded by MYb71_2_1691.
Subsystem: Kdo transfer to lipid IVA (H. pylori)

- H2O + 3-Ketolactose -> beta-D-Glucose + 3-Keto-beta-D-galactose in the cytosol. 3-Ketolactose galactohydrolase (EC 3.2.1.23), encoded by MYb71_2_2135.
Subsystem: lactose degradation II

- 2 H+ + NADH + 4-Hydroxy-L-glutamate <-> H2O + NAD + L-4-Hydroxyglutamatesemialdehyde in the cytosol. L-erythro-4-Hydroxyglutamate:NAD+ oxidoreductase (EC 1.2.1.88), encoded by MYb71_1_2136 or MYb71_1_948 or MYb71_2_1016 or MYb71_2_1409 or MYb71_2_2113 or MYb71_2_451 or MYb71_2_757 or MYb71_2_95 or MYb71_2_951.
- L-Proline + Ubiquinone-8 -> H+ + 1-Pyrroline-5-carboxylate + Ubiquinol-8 in the cytosol. proline oxidase (EC 1.5.5.2), encoded by MYb71_2_951.
Subsystem: (5R)-carbapenem carboxylate biosynthesis

- H2O + NADP + 6-Oxohexanoate <-> 2 H+ + NADPH + Adipate in the cytosol. 6-Oxohexanoate:NADP oxidoreductase (EC 1.2.1.4), encoded by MYb71_1_209 or MYb71_1_2136 or MYb71_1_215 or MYb71_1_2166 or MYb71_1_2357 or MYb71_1_2579 or MYb71_1_410 or MYb71_1_601 or MYb71_1_948 or MYb71_2_1016 or MYb71_2_1409 or MYb71_2_1903 or MYb71_2_2113 or MYb71_2_260 or MYb71_2_451 or MYb71_2_757 or MYb71_2_917.
Subsystem: nylon-6 oligomer degradation

- GTP + Adenosyl cobinamide phosphate <-> PPi + Adenosylcobinamide-GDP in the cytosol. Adenosyl cobinamide phosphate guanyltransferase (EC 2.7.7.62), encoded by MYb71_1_1642.
Subsystem: adenosylcobinamide-GDP salvage from assorted adenosylcobamides

- H+ + O2 + NADH + p-Cumate -> NAD + cis-2,3-Dihydroxy-2,3-dihydro-p-cumate in the cytosol. rxn03561 (EC 1.14.12.25), encoded by MYb71_2_931.
Subsystem: p-cumate degradation to 2-hydroxypentadienoate

- NAD + 4-Sulfobenzyl alcohol <-> H+ + NADH + 4-Sulfobenzaldehyde in the cytosol. 4-(hydroxymethyl)benzenesulfonate:NAD+ oxidoreductase (EC 1.1.1.257), encoded by MYb71_1_2135 or MYb71_1_2136 or MYb71_1_2166 or MYb71_1_410 or MYb71_1_948 or MYb71_2_1016 or MYb71_2_1409 or MYb71_2_2113 or MYb71_2_451 or MYb71_2_757.
- H2O + NAD + 4-Sulfobenzaldehyde <-> 2 H+ + NADH + 4-Sulfobenzoate in the cytosol. 4-formylbenzenesulfonate:NAD+ oxidoreductase (EC 1.2.1.62), encoded by MYb71_1_2135 or MYb71_1_2136 or MYb71_1_2166 or MYb71_1_410 or MYb71_1_948 or MYb71_2_1016 or MYb71_2_1409 or MYb71_2_2113 or MYb71_2_451 or MYb71_2_757.
Subsystem: 4-toluenesulfonate degradation I